# De Novo Triacylglycerol Biosynthesis TG(20:0/17:0/i-12:0) (SMP0033717, PW034619)

Organism: Homo sapiens
Category: Metabolic

## Summary
A triglyceride (TG, triacylglycerol, TAG, or triacylglyceride) is an ester derived from glycerol and three fatty acids. Triglycerides are the main constituents of body fat in humans and other animals, as well as vegetable fat. They are also present in the blood to enable the bidirectional transference of adipose fat and blood glucose from the liver, and are a major component of human skin oils. (Wikipedia) De novo biosynthesis of triglycerides is also known as the phosphatidic acid pathway, and it is mainly associated with the liver and adipose tissue. All membrane-localized enzymes are coloured dark green in the image. First, dihydroxyacetone phosphate (or glycerone phosphate) from glycolysis is used by the cytosolic enzyme glycerol-3-phosphate dehydrogenase [NAD(+)] to synthesize sn-glycerol 3-phosphate. Second, the mitochondrial outer membrane enzyme glycerol-3-phosphate acyltransferase esterifies an acyl-group to the sn-1 position of sn-glycerol 3-phosphate to form 1-acyl-sn-glycerol 3-phosphate (lysophosphatidic acid or LPA). The next three steps are localized to the endoplasmic reticulum membrane. The enzyme 1-acyl-sn-glycerol-3-phosphate acyltransferase converts LPA into phosphatidic acid (1,2-diacyl-sn-glycerol 3-phosphate) by esterifying an acyl-group to the sn-2 position of the glycerol backbone. Next, magnesium-dependent phosphatidate phosphatase catalyzes the conversion of phosphatidic acid into diacylglycerol. Last, the enzyme diacylglycerol O-acyltransferase synthesizes triacylglycerol from diacylglycerol and a fatty acyl-CoA.

## Reactions
1. NADH + Dihydroxyacetone phosphate + Hydrogen Ion => NAD + Glycerol 3-phosphate; catalyst: Glycerol-3-phosphate dehydrogenase [NAD(+)], cytoplasmic (GPD1)
2. Eicosanoyl-CoA + Glycerol 3-phosphate => Coenzyme A + LPA(20:0/0:0); catalyst: Glycerol-3-phosphate acyltransferase 1, mitochondrial (GPAM)
3. LPA(20:0/0:0) + Heptadecanoyl-CoA => Coenzyme A + PA(20:0/17:0); catalyst: 1-acyl-sn-glycerol-3-phosphate acyltransferase alpha (AGPAT1)
4. PA(20:0/17:0) + Water => DG(20:0/17:0/0:0) + Phosphate; catalyst: Phosphatidate phosphatase LPIN1 (LPIN1)
5. DG(20:0/17:0/0:0) + Isododecanoyl-CoA => Coenzyme A + TG(20:0/17:0/i-12:0); catalyst: Diacylglycerol O-acyltransferase 1 (DGAT1)

## Linked pathways
Glycolysis via Dihydroxyacetone phosphate

## Proteins
Glycerol-3-phosphate acyltransferase 1, mitochondrial (GPAM, Q9HCL2); Glycerol-3-phosphate dehydrogenase [NAD(+)], cytoplasmic (GPD1, P21695); 1-acyl-sn-glycerol-3-phosphate acyltransferase alpha (AGPAT1, Q99943); Diacylglycerol O-acyltransferase 1 (DGAT1, O75907); Phosphatidate phosphatase LPIN1 (LPIN1, Q14693)

## Metabolites
Coenzyme A; DG(20:0/17:0/0:0); Dihydroxyacetone phosphate; Eicosanoyl-CoA; Glycerol 3-phosphate; Heptadecanoyl-CoA; Hydrogen Ion; Isododecanoyl-CoA; LPA(20:0/0:0); NAD; NADH; PA(20:0/17:0); Phosphate; TG(20:0/17:0/i-12:0); Water

## References
PMID 18238778, PMID 21873652, PMID 16214399, PMID 8944226, PMID 24549054, PMID 7772607, PMID 14702039, PMID 17974005